Citric Acid Cycle in an organism or community that the file does not name
Subsystem of MegaModel for ASV00177;seqs=186095;samples=840 from 1 members (ModelSEED/MicrobiomeNotebooks), a genome-scale metabolic model of an organism or community that the file does not name. It holds 5 reactions and 5 genes.
The model file names no subsystems; reactions are grouped by the subsystem or pathway that their identifiers have in BiGG, VMH, KEGG or MetaCyc, so a group may be only a fragment of its pathway.

reaction | equation | compartment | EC | gene rule | PMID
FRD2: fumarate reductase | Fumarate + Menaquinol 8 -> Menaquinone 8 + Succinate | cytosol | 1.3.99.1 | ADH68_RS03390 or (ADH68_RS03385 and ADH68_RS03390) | -
SUCD1: succinate dehydrogenase | FAD + Succinate <-> FADH2 + Fumarate | cytosol | 1.3.5.2 | unknown gene and ADH68_RS03390 and ADH68_RS03385 | -
FRD3: fumarate reductase | 2-Demethylmenaquinol 8 + Fumarate -> 2-Demethylmenaquinone 8 + Succinate | cytosol | 1.3.99.1 | ADH68_RS03390 or (ADH68_RS03385 and ADH68_RS03390) | -
FUM: Fumarase | Fumarate + H2O <-> L-malate | cytosol | 4.2.1.2 | ADH68_RS07350 | -
MDH: Malate Dehydrogenase | L-malate + NAD+ <-> H+ + NADH + Oxaloacetate | cytosol | 1.1.1.299, 1.1.1.37 | ADH68_RS08075 or ADH68_RS12555 | -